Barnesiella_intestinihominis_YIT_11860_SEED_model (LuisSoares/MMinte): Exchange and demand reactions
Organism: Barnesiella intestinihominis YIT 11860
63 reactions.

Boundary reactions, extracellular_0, both ways: H+; Adenosine; Urea; Pb; Deoxyuridine; PPi; Cd2+; Cbl; Inosine; H2O; Cytidine; Cu2+; Glycerol-3-phosphate; Thymidine; L-Arabinose; chromate; Fe2+; Deoxyadenosine; Zn2+; Uridine; Deoxycytidine; Xylose; Deoxyguanosine; Deoxyinosine; Vitamin B12r; Galactose; Mg; K+; Phosphate; Formate; fe3; Na+; Guanosine; Cl-; Hg2+; Sulfate; O2; Vitamin B12; L-Rhamnose; L-Lysine; CO2; Co2+; L-Leucine; L-Arginine; D-Glucose; L-Tryptophan; Thiamine phosphate; Folate; Heme; L-Isoleucine; L-Phenylalanine; L-Proline; PAN; L-Histidine; L-Methionine; Riboflavin; L-Tyrosine; Ca2+; Mn2+; L-Glutamate.

Boundary reactions, cytosol_0, both ways: 4-5-dihydroxy-2-3-pentanedione; glycogen(n-1); Biomass.